# Degradation of aromatic compounds - Neorhizobium sp. SOG26
KEGG pathway neo01220
Organism: Neorhizobium sp. SOG26 (Prokaryotes > Bacteria > Alphaproteobacteria > Neorhizobium)
The steps and any description are KEGG's general ones. This genome's genes are matched to them by orthology.
Class: Pathway map

[Reactions]
Catechol => 2-Hydroxymuconate semialdehyde. Catechol + Oxygen <=> 2-Hydroxymuconate semialdehyde (R00816, EC 1.13.11.2). Catalysed by catechol 2,3-dioxygenase: CYG48_02815.
2-Hydroxymuconate <=> gamma-Oxalocrotonate (R03966, EC 5.3.2.6). Catalysed by 4-oxalocrotonate tautomerase: CYG48_21045.
4-Methylcatechol => 2-Hydroxy-5-methyl-cis,cis-muconic semialdehyde. 4-Methylcatechol + Oxygen <=> 2-Hydroxy-5-methyl-cis,cis-muconic semialdehyde (R05295, EC 1.13.11.2). Catalysed by catechol 2,3-dioxygenase: CYG48_02815.
2-Hydroxy-5-methyl-cis,cis-muconate <=> 2-Oxo-5-methyl-cis-muconate (R05389, EC 5.3.2.6). Catalysed by 4-oxalocrotonate tautomerase: CYG48_21045.
trans-Cinnamate => cis-3-(3-Carboxyethenyl)-3,5-cyclohexadiene-1,2-diol. trans-Cinnamate + Oxygen + NADH + H+ <=> cis-3-(3-Carboxyethenyl)-3,5-cyclohexadiene-1,2-diol + NAD+ (R06783, EC 1.14.12.19). Catalysed by 3-phenylpropionate/trans-cinnamate dioxygenase ferredoxin reductase component: CYG48_03335.
2-Hydroxy-5-carboxymethylmuconate semialdehyde => 5-Carboxymethyl-2-hydroxymuconate. 2-Hydroxy-5-carboxymethylmuconate semialdehyde + NAD+ + H2O <=> 5-Carboxymethyl-2-hydroxymuconate + NADH + H+ (R04418, EC 1.1.1.312, 1.2.1.60). Catalysed by 5-carboxymethyl-2-hydroxymuconic-semialdehyde dehydrogenase: hpaE (CYG48_12355); 2-hydroxy-4-carboxymuconate semialdehyde hemiacetal dehydrogenase: CYG48_12400.
5-Carboxymethyl-2-hydroxymuconate <=> 5-Carboxy-2-oxohept-3-enedioate (R04379, EC 5.3.3.10). Catalysed by 5-carboxymethyl-2-hydroxymuconate isomerase: CYG48_12350.
2-Oxo-2,3-dihydrofuran-5-acetate => 3-Oxoadipate. 2-Oxo-2,3-dihydrofuran-5-acetate + H2O <=> 3-Oxoadipate (R02991, EC 3.1.1.24). Catalysed by 3-oxoadipate enol-lactonase: pcaD (CYG48_19405).
3,4-Dihydroxybenzoate => 3-Carboxy-cis,cis-muconate. 3,4-Dihydroxybenzoate + Oxygen <=> 3-Carboxy-cis,cis-muconate (R01631, EC 1.13.11.3). Catalysed by protocatechuate 3,4-dioxygenase, alpha subunit: pcaG (CYG48_19390); protocatechuate 3,4-dioxygenase, beta subunit: pcaH (CYG48_19395).
3-Carboxy-cis,cis-muconate => 2-Carboxy-2,5-dihydro-5-oxofuran-2-acetate. 2-Carboxy-2,5-dihydro-5-oxofuran-2-acetate <=> 3-Carboxy-cis,cis-muconate (R03307, EC 5.5.1.2). Catalysed by 3-carboxy-cis,cis-muconate cycloisomerase: CYG48_19385.
2-Carboxy-2,5-dihydro-5-oxofuran-2-acetate => 2-Oxo-2,3-dihydrofuran-5-acetate. 2-Carboxy-2,5-dihydro-5-oxofuran-2-acetate <=> 2-Oxo-2,3-dihydrofuran-5-acetate + CO2 (R03470, EC 4.1.1.44). Catalysed by 4-carboxymuconolactone decarboxylase: CYG48_16655, pcaC (CYG48_19400).
4-Hydroxybenzoate => 3,4-Dihydroxybenzoate. 4-Hydroxybenzoate + Oxygen + NADPH + H+ <=> 3,4-Dihydroxybenzoate + NADP+ + H2O (R01298, EC 1.14.13.2). Catalysed by p-hydroxybenzoate 3-monooxygenase: pobA (CYG48_21635).
2,3-Dihydroxytoluene => 2-Hydroxy-6-keto-2,4-heptadienoate. 2,3-Dihydroxytoluene + Oxygen <=> 2-Hydroxy-6-keto-2,4-heptadienoate (R04089, EC 1.13.11.2). Catalysed by catechol 2,3-dioxygenase: CYG48_02815.
2-Hydroxy-5-carboxymethylmuconate semialdehyde => 5-Carboxymethyl-2-hydroxymuconate. 2-Hydroxy-5-carboxymethylmuconate semialdehyde + NADP+ + H2O <=> 5-Carboxymethyl-2-hydroxymuconate + NADPH + H+ (R04419, EC 1.1.1.312). Catalysed by 2-hydroxy-4-carboxymuconate semialdehyde hemiacetal dehydrogenase: CYG48_12400.
epsilon-Caprolactone => 6-Hydroxyhexanoic acid. epsilon-Caprolactone + H2O <=> 6-Hydroxyhexanoic acid (R03751, EC 3.1.1.17). Catalysed by gluconolactonase: CYG48_17140.
4-Hydroxyphenylacetate => 3,4-Dihydroxyphenylacetate. 4-Hydroxyphenylacetate + Oxygen + NADH + H+ <=> 3,4-Dihydroxyphenylacetate + NAD+ + H2O (R02698, EC 1.14.14.9). Catalysed by 4-hydroxyphenylacetate 3-monooxygenase: CYG48_12340.
3-Vinylcatechol => 2-Hydroxy-6-oxoocta-2,4,7-trienoate. 3-Vinylcatechol + Oxygen <=> 2-Hydroxy-6-oxoocta-2,4,7-trienoate (R05404, EC 1.13.11.2). Catalysed by catechol 2,3-dioxygenase: CYG48_02815.
Phenylpropanoate => cis-3-(Carboxy-ethyl)-3,5-cyclo-hexadiene-1,2-diol. Phenylpropanoate + Oxygen + NADH + H+ <=> cis-3-(Carboxy-ethyl)-3,5-cyclo-hexadiene-1,2-diol + NAD+ (R06782, EC 1.14.12.19). Catalysed by 3-phenylpropionate/trans-cinnamate dioxygenase ferredoxin reductase component: CYG48_03335.
1-Hydroxymethylnaphthalene => 1-Naphthaldehyde. 1-Hydroxymethylnaphthalene + NAD+ <=> 1-Naphthaldehyde + NADH + H+ (R06917, EC 1.1.1.1). Catalysed by S-(hydroxymethyl)glutathione dehydrogenase / alcohol dehydrogenase: CYG48_07870.
(2-Naphthyl)methanol => 2-Naphthaldehyde. (2-Naphthyl)methanol + NAD+ <=> 2-Naphthaldehyde + NADH + H+ (R06927, EC 1.1.1.1). Catalysed by S-(hydroxymethyl)glutathione dehydrogenase / alcohol dehydrogenase: CYG48_07870.
